Lactobacillus reuteri strain I49 (Tjmoutinho/Lactobacillus): Fatty acid biosynthesis
Organism: Limosilactobacillus reuteri
10 reactions and 1 gene.
The model file names no subsystems; reactions are grouped by the subsystem or pathway that their identifiers have in BiGG, VMH, KEGG or MetaCyc, so a group may be only a fragment of its pathway.

1. Dodecanoyl-[acyl-carrier protein]:malonyl-CoA C-acyltransferase(decarboxylating, oxoacyl- and enoyl-reducing) (rxn05324_c), EC 1.3.1.9, 2.3.1.86
   NADH + 2 H+ + (2E)-Dodecenoyl-[acp] -> NAD + Dodecanoyl-ACP  (cytosol)
   Genes: 1598_._258_._peg_._640

2. Decanoyl-[acyl-carrier protein]:malonyl-CoA C-acyltransferase(decarboxylating, oxoacyl- and enoyl-reducing) (rxn05327_c), EC 1.3.1.9, 2.3.1.86
   NADH + 2 H+ + (2E)-Decenoyl-[acp] -> NAD + Decanoyl-ACP  (cytosol)
   Genes: 1598_._258_._peg_._640

3. Butyryl-[acyl-carrier protein]:malonyl-CoA C-acyltransferase(decarboxylating, oxoacyl- and enoyl-reducing) (rxn05322_c), EC 1.3.1.9, 2.3.1.86
   NADH + 2 H+ + But-2-enoyl-[acyl-carrier protein] -> NAD + Butyryl-ACP  (cytosol)
   Genes: 1598_._258_._peg_._640

4. rxn07579 (rxn07579_c), EC 1.3.1.-, 1.3.1.9
   NADH + H+ + (2E)-Octadecenoyl-[acp] <-> NAD + Stearoyl-[acyl-carrier protein]  (cytosol)
   Genes: 1598_._258_._peg_._640

5. Octanoyl-[acyl-carrier protein]:malonyl-CoA C-acyltransferase(decarboxylating, oxoacyl- and enoyl-reducing) (rxn05325_c), EC 1.3.1.9, 2.3.1.86
   NADH + H+ + (2E)-Octenoyl-[acp] -> NAD + Octanoyl-ACP  (cytosol)
   Genes: 1598_._258_._peg_._640

6. Hexadecanoyl-[acyl-carrier protein]:malonyl-CoA C-acyltransferase(decarboxylating, oxoacyl- and enoyl-reducing) (rxn05328_c), EC 1.3.1.9, 2.3.1.86
   NADH + H+ + (2E)-Hexadecenoyl-[acp] -> NAD + hexadecanoyl-acp  (cytosol)
   Genes: 1598_._258_._peg_._640

7. Tetradecanoyl-[acyl-carrier protein]:malonyl-CoA C-acyltransferase(decarboxylating, oxoacyl- and enoyl-reducing) (rxn05323_c), EC 1.3.1.9, 2.3.1.86
   NADH + 2 H+ + (2E)-Tetradecenoyl-[acp] -> NAD + Myristoyl-ACP  (cytosol)
   Genes: 1598_._258_._peg_._640

8. Hexanoyl-[acyl-carrier protein]:malonyl-CoA C-acyltransferase(decarboxylating, oxoacyl- and enoyl-reducing) (rxn05326_c), EC 1.3.1.9, 2.3.1.86
   NADH + H+ + (2E)-Hexenoyl-[acp] -> NAD + Hexanoyl-ACP  (cytosol)
   Genes: 1598_._258_._peg_._640

9. FabH (rxn08766_c), EC 2.3.1.180
   CoA + CO2 + Acetoacetyl-ACP -> Acetyl-CoA + Malonyl-acyl-carrierprotein-  (cytosol)

10. fatty-acyl-ACP hydrolase (rxn09456_c), EC 3.1.2.14
   ocdca + ACP -> H2O + Octadecanoyl-ACP  (cytosol)